iMJC1_nov23 (hanepira/GSMM_iMJC1): Metabolism of xenobiotics by cytochrome P450
Organism: Methylocystis parvus
19 reactions and 1 gene.
The model file names no subsystems; reactions are grouped by the subsystem or pathway that their identifiers have in BiGG, VMH, KEGG or MetaCyc, so a group may be only a fragment of its pathway.

- NADH + H+ + Chloral hydrate <-> H2O + NAD + Trichloroethanol in the cytosol_0. Trichloroethanol:NAD+ oxidoreductase (EC 1.1.1.1), no gene assigned.
- GSH + 2,2-Dichlorooxirane <-> H+ + Cl- + 2-(S-Glutathionyl)acetyl chloride in the cytosol_0. 1 1 dichloroethylene epoxide glutathione S chloroepoxyethyltransferase 2 S glutathionylacetyl chloride forming (EC 2.5.1.18), encoded by OGR47_04030.
- GSH + Chloroacetyl chloride <-> H+ + Cl- + S-(2-Chloroacetyl)glutathione in the cytosol_0. chloroacetyl chloride glutathione S chloroacetyltransferase (EC 2.5.1.18), encoded by OGR47_04030.
- GSH + 2-(S-Glutathionyl)acetyl chloride <-> H+ + Cl- + 2-(S-Glutathionyl)acetyl glutathione in the cytosol_0. 2 S glutathionylacetyl chloride glutathione 2 S glutathionylacetyltransferase (EC 2.5.1.18), encoded by OGR47_04030.
- GSH + TCE <-> H+ + Cl- + DCVG in the cytosol_0. trichloroethene glutathione S 1 2 dichlorovinyltransferase (EC 2.5.1.18), no gene assigned.
- GSH + (1S,2R)-Naphthalene epoxide <-> (1R)-Glutathionyl-(2R)-hydroxy-1,2-dihydronaphthalene in the cytosol_0. 1R glutathionyl 2R hydroxy 1 2 dihydronaphthalene glutathione lyase epoxide forming (EC 2.5.1.18), encoded by OGR47_04030.
- GSH + 1-Nitronaphthalene-7,8-oxide <-> 1-Nitro-7-hydroxy-8-glutathionyl-7,8-dihydronaphthalene in the cytosol_0. 1 nitro 7 hydroxy 8 glutathionyl 7 8 dihydronaphthalene glutathione lyase epoxide forming (EC 2.5.1.18), encoded by OGR47_04030.
- GSH + 1,2-Dibromoethane <-> H+ + 2 HBr + Glutathione episulfonium ion in the cytosol_0. 1 2 dibromoethane glutathione ethylenetransferase episulfonium forming (EC 2.5.1.18), encoded by OGR47_04030.
- GSH + 2-Bromoacetaldehyde <-> H+ + HBr + S-(Formylmethyl)glutathione in the cytosol_0. 2 bromoacetaldehyde glutathione S formylmethyltransferase (EC 2.5.1.18), encoded by OGR47_04030.
- GSH + 1-Nitronaphthalene-7,8-oxide <-> 1-Nitro-7-glutathionyl-8-hydroxy-7,8-dihydronaphthalene in the cytosol_0. 1 nitro 7 glutathionyl 8 hydroxy 7 8 dihydronaphthalene glutathione lyase epoxide forming (EC 2.5.1.18), no gene assigned.
- GSH + (1R,2S)-Naphthalene epoxide <-> (1R)-Hydroxy-(2R)-glutathionyl-1,2-dihydronaphthalene in the cytosol_0. 1R hydroxy 2R glutathionyl 1 2 dihydronaphthalene glutathione lyase epoxide forming (EC 2.5.1.18), encoded by OGR47_04030.
- GSH + 1-Nitronaphthalene-5,6-oxide <-> 1-Nitro-5-hydroxy-6-glutathionyl-5,6-dihydronaphthalene in the cytosol_0. 1 nitro 5 hydroxy 6 glutathionyl 5 6 dihydronaphthalene glutathione lyase epoxide forming (EC 2.5.1.18), no gene assigned.
- GSH + 2,2-Dichloroacetaldehyde <-> S-(2,2-Dichloro-1-hydroxy)ethyl glutathione in the cytosol_0. S 2 2 dichloro 1 hydroxyethyl glutathione 2 2 dichloroacetaldehyde lyase glutathione forming (EC 2.5.1.18), encoded by OGR47_04030.
- GSH + 1-Nitronaphthalene-5,6-oxide <-> 1-Nitro-5-glutathionyl-6-hydroxy-5,6-dihydronaphthalene in the cytosol_0. 1 nitro 5 glutathionyl 6 hydroxy 5 6 dihydronaphthalene glutathione lyase epoxide forming (EC 2.5.1.18), no gene assigned.
- GSH + Bromobenzene-3,4-oxide <-> 3,4-Dihydro-3-hydroxy-4-S-glutathionyl bromobenzene in the cytosol_0. 3 4 dihydro 3 hydroxy 4 S glutathionyl bromobenzene glutathione lyase epoxide forming (EC 2.5.1.18), encoded by OGR47_04030.
- GSH + (1S,2R)-Naphthalene epoxide <-> (1S)-Hydroxy-(2S)-glutathionyl-1,2-dihydronaphthalene in the cytosol_0. 1S hydroxy 2S glutathionyl 1 2 dihydronaphthalene glutathione lyase epoxide forming (EC 2.5.1.18), encoded by OGR47_04030.
- GSH + Benzo[a]pyrene-7,8-diol <-> H2O + 7,8-Dihydro-7-hydroxy-8-S-glutathionyl-benzo[a]pyrene in the cytosol_0. 7 8 dihydro 7 hydroxy 8 S glutathionyl benzoapyrene hydrolase (EC 2.5.1.18), encoded by OGR47_04030.
- GSH + Bromobenzene-2,3-oxide <-> 2,3-Dihydro-2-S-glutathionyl-3-hydroxy bromobenzene in the cytosol_0. 2 3 dihydro 2 S glutathionyl 3 hydroxy bromobenzene glutathione lyase epoxide forming (EC 2.5.1.18), encoded by OGR47_04030.
- GSH + Benzo[a]pyrene-4,5-oxide <-> 4,5-Dihydro-4-hydroxy-5-S-glutathionyl-benzo[a]pyrene in the cytosol_0. 4 5 dihydro 4 hydroxy 5 S glutathionyl benzoapyrene glutathione lyase epoxide forming (EC 2.5.1.18), encoded by OGR47_04030.